One subsystem of filtered-Reactions.tbl (DriesClose/Validation-PaRMMoSaHN), a genome-scale metabolic model of an organism or community that the file does not name: 3 reactions and 2 genes.

reaction | equation | compartment | EC | gene rule | PMID
UDPglucose 4-epimerase | UDP-glucose <=> UDP-galactose | cytosol | 5.1.3.2 | EGBHEG_07370 or EGBHEG_09190 | -
UDP-N-acetyl-D-glucosamine 4-epimerase | UDP-N-acetylglucosamine <=> UDP-N-acetyl-D-galactosamine | cytosol | 5.1.3.7 | EGBHEG_07370 or EGBHEG_09190 | -
dTDPglucose 4-epimerase | dTDPglucose <=> dTDP-galactose | cytosol | 5.1.3.2 | EGBHEG_07370 or EGBHEG_09190 | -

Genes: EGBHEG_07370, EGBHEG_09190

Subsystem: UDP-alpha-D-galactose biosynthesis